One subsystem of Path2Models BMID000000141598, a genome-scale metabolic model of Borrelia burgdorferi (strain ZS7): 1 reaction and 1 gene.
The model assigns no subsystems; reactions are grouped by the KEGG pathway of their KEGG reaction, so a group may be only a fragment of its pathway. Arrows are two-way because the pipeline did not curate directions.

1. L-glutamine:D-fructose-6-phosphate isomerase (deaminating), EC 2.6.1.16
   L-glutamine zwitterion + beta-D-fructofuranose 6-phosphate(2-) ⇌ 2-ammonio-2-deoxy-D-glucopyranose 6-phosphate(1-) + L-glutamate  (intracellular)
   Genes: BbuZS7_0150

Subsystem: Alanine, aspartate and glutamate metabolism